COA SYNTHESIS in an organism or community that the file does not name
Subsystem of MegaModel for ASV00289;seqs=86263;samples=412 from 1 members (ModelSEED/MicrobiomeNotebooks), a genome-scale metabolic model of an organism or community that the file does not name. It holds 3 reactions and 3 genes.
The model file names no subsystems; reactions are grouped by the subsystem or pathway that their identifiers have in BiGG, VMH, KEGG or MetaCyc, so a group may be only a fragment of its pathway.

reaction | equation | compartment | EC | gene rule | PMID
2 dehydropantoate 2 reductase | 2-Dehydropantoate + H+ + NADPH ⇌ (R)-Pantoate + NADP+ | cytosol | 1.1.1.169 | BBD37_RS11440 | -
Phosphopantetheine Adenylyltransferase (Ec 2.7.7.3) | ATP + H+ + Pantetheine 4-phosphate → Dephospho-CoA + Diphosphate | cytosol | - | BBD37_RS03195 | -
(R)-4-Phosphopantothenate:L-Cysteine Ligase Ec:6.3.2.5 | D-4-Phosphopantothenate + CTP + L-cysteine → N-((R)-4-Phosphopantothenoyl)-L-cysteine + CMP + H+ + Diphosphate | cytosol | 6.3.2.5 | BBD37_RS02290 | -

Genes: BBD37_RS11440, BBD37_RS03195, BBD37_RS02290